A KEGG organism pathway
Organism: Actinomyces urogenitalis (Prokaryotes > Bacteria > Actinomycetota > Actinomyces)
Genes are placed on KEGG's reference pathway by orthology. The organism may not use every step.
Only part of this genome's gene assignments is listed here.

Reactions:
Catechol => 2-Hydroxymuconate semialdehyde. Catechol + Oxygen <=> 2-Hydroxymuconate semialdehyde (R00816, EC 1.13.11.2). Catalysed by catechol 2,3-dioxygenase: R3I39_04170.
4-Methylcatechol => 2-Hydroxy-5-methyl-cis,cis-muconic semialdehyde. 4-Methylcatechol + Oxygen <=> 2-Hydroxy-5-methyl-cis,cis-muconic semialdehyde (R05295, EC 1.13.11.2). Catalysed by catechol 2,3-dioxygenase: R3I39_04170.
2-Carboxy-2,5-dihydro-5-oxofuran-2-acetate => 2-Oxo-2,3-dihydrofuran-5-acetate. 2-Carboxy-2,5-dihydro-5-oxofuran-2-acetate <=> 2-Oxo-2,3-dihydrofuran-5-acetate + CO2 (R03470, EC 4.1.1.44). Catalysed by 4-carboxymuconolactone decarboxylase: R3I39_11085.
2,3-Dihydroxytoluene => 2-Hydroxy-6-keto-2,4-heptadienoate. 2,3-Dihydroxytoluene + Oxygen <=> 2-Hydroxy-6-keto-2,4-heptadienoate (R04089, EC 1.13.11.2). Catalysed by catechol 2,3-dioxygenase: R3I39_04170.
epsilon-Caprolactone => 6-Hydroxyhexanoic acid. epsilon-Caprolactone + H2O <=> 6-Hydroxyhexanoic acid (R03751, EC 3.1.1.17). Catalysed by gluconolactonase: R3I39_00705.
3-Vinylcatechol => 2-Hydroxy-6-oxoocta-2,4,7-trienoate. 3-Vinylcatechol + Oxygen <=> 2-Hydroxy-6-oxoocta-2,4,7-trienoate (R05404, EC 1.13.11.2). Catalysed by catechol 2,3-dioxygenase: R3I39_04170.

The pathway described above: Degradation of aromatic compounds - Actinomyces urogenitalis
KEGG pathway auo01220
Class: Pathway map
